# Cardiolipin Biosynthesis CL(i-12:0/13:0/17:0/i-17:0) (SMP0669528)

Organism: Rattus norvegicus
Category: Metabolite Pathway / Metabolic
Propagated by homology from SMP0227959

## Summary
Cardiolipin (CL) is an important component of the inner mitochondrial membrane where it constitutes about 20% of the total lipid composition. It is essential for the optimal function of numerous enzymes that are involved in mitochondrial energy metabolism (Wikipedia). Cardiolipin biosynthesis occurs mainly in the mitochondria, but there also exists an alternative synthesis route for CDP-diacylglycerol that takes place in the endoplasmic reticulum. This second route may supplement this pathway. All membrane-localized enzymes are coloured dark green in the image. First, dihydroxyacetone phosphate (or glycerone phosphate) from glycolysis is used by the cytosolic enzyme glycerol-3-phosphate dehydrogenase [NAD(+)] to synthesize sn-glycerol 3-phosphate. Second, the mitochondrial outer membrane enzyme glycerol-3-phosphate acyltransferase esterifies an acyl-group to the sn-1 position of sn-glycerol 3-phosphate to form 1-acyl-sn-glycerol 3-phosphate (lysophosphatidic acid or LPA). Third, the enzyme 1-acyl-sn-glycerol-3-phosphate acyltransferase converts LPA into phosphatidic acid (PA or 1,2-diacyl-sn-glycerol 3-phosphate) by esterifying an acyl-group to the sn-2 position of the glycerol backbone. PA is then transferred to the inner mitochondrial membrane to continue cardiolipin synthesis. Fourth, magnesium-dependent phosphatidate cytidylyltransferase catalyzes the conversion of PA into CDP-diacylglycerol. Fifth, CDP-diacylglycerol--glycerol-3-phosphate 3-phosphatidyltransferase synthesizes phosphatidylglycerophosphate (PGP). Sixth, phosphatidylglycerophosphatase and protein-tyrosine phosphatase dephosphorylates PGP to form phosphatidylglycerol (PG). Last, cardiolipin synthase catalyzes the synthesis of cardiolipin by transferring a phosphatidyl group from a second CDP-diacylglycerol to PG. It requires a divalent metal cation cofactor.

## References
PMID 15057822, PMID 22673903, PMID 15489334, PMID 15632090